A KEGG organism pathway
Organism: Acidovorax sp. KKS102 (Prokaryotes > Bacteria > Betaproteobacteria > Acidovorax)
The steps and any description are KEGG's general ones. This genome's genes are matched to them by orthology.

[Genes]
C380_06915: aspartate racemase [K01779; EC 5.1.1.13]
C380_22915: aspartate racemase [K01779; EC 5.1.1.13]

[Compounds on the reference map, across all species]
L-Serine; Viomycin; Bleomycin B2; Microcystin LR; Gramicidin S; Pristinamycin IA; Mycosubtilin; Tyrocidine; Fengycin; Surfactin; Lichenysin D; Iturin A; Bacillomycin D; Syringomycin; Bacitracin A; Aminomalonyl-[acp]; Colibactin

Name of this pathway: Nonribosomal peptide structures - Acidovorax sp. KKS102
KEGG pathway ack01054
Class: Metabolism > Metabolism of terpenoids and polyketides
